Stanieria-Cyanosphaera (paromita98/RECONSTRUCTION-OF-GENOME-SCALE-METABOLIC-MODEL): molybdenum cofactor biosynthesis
Organism: Stanieria cyanosphaera
3 reactions and 14 genes.

reaction | equation | compartment | EC | gene rule | PMID
rxn00062_c0: ATP phosphohydrolase (protein-secreting) | H2O + ATP => Phosphate + H+ + ADP | cytosol | 7.1.2.2, 3.6.3.14 | NC_019748_1_3659313_3657898 or NC_019748_1_125897_126688 or NC_019748_1_1510706_1512169 or NC_019748_1_2039698_2038235 or NC_019748_1_2437356_2436187 or NC_019748_1_357924_359420 or NC_019748_1_871704_873170 | -
rxn05149_c0: ABC-type manganese permease complex | H2O [cytosol] + ATP [cytosol] + Mn2+ [extracellular space] => Phosphate [cytosol] + H+ [cytosol] + ADP [cytosol] + Mn2+ [cytosol] | several | 3.6.3.35, 3.A.1.15.-, 7.2.2.c | NC_019748_1_12868_11795 or NC_019748_1_2309804_2312335 or NC_019748_1_4610044_4612797 or NC_019748_1_73810_74865 or NC_019748_1_894415_895269 | -
rxn05619_c0: ATP phosphohydrolase (molybdate-importing) | H2O [cytosol] + ATP [cytosol] + Molybdate [extracellular space] => Phosphate [cytosol] + H+ [cytosol] + ADP [cytosol] + Molybdate [cytosol] | several | 3.6.3.29, 3.A.1.8.- | NC_019748_1_2997602_2996826 or NC_019748_1_3705186_3706169 | -